SRR9222180.asm1 (Gibbons-Lab/2021_microbiome_course_data): Oxidative Phosphorylation
Organism: an organism or community that the file does not name
39 reactions and 49 genes.
The model file names no subsystems; reactions are grouped by the subsystem or pathway that their identifiers have in BiGG, VMH, KEGG or MetaCyc, so a group may be only a fragment of its pathway.

reaction | equation | compartment | EC | gene rule | PMID
ATPS4rpp: ATP synthase (four protons for one ATP) (periplasm) | ADP [cytosol] + 4 H+ [periplasm] + Phosphate [cytosol] <-> ATP [cytosol] + H2O [cytosol] + 3 H+ [cytosol] | several | 3.6.3.14 | (k141_293_31 and k141_293_32 and k141_293_35 and k141_293_36 and k141_293_37 and k141_293_38) or (k141_293_31 and k141_293_32 and k141_293_34 and k141_293_35 and k141_293_36 and k141_293_37 and k141_293_38) or (k141_293_31 and k141_293_32 and k141_293_33 and k141_293_34 and k141_293_35 and k141_293_36 and k141_293_37 and k141_293_38) | -
CYTBD: Cytochrome oxidase bd (ubiquinol-8: 2 protons) | 2 H+ [cytosol] + 0.5 O2 [cytosol] + Ubiquinol-8 [cytosol] -> H2O [cytosol] + 2 H+ [extracellular space] + Ubiquinone-8 [cytosol] | several | - | k141_797_18 or (k141_797_17 and k141_797_18) | -
CYTBDpp: Cytochrome oxidase bd (ubiquinol-8: 2 protons) (periplasm) | 2 H+ [cytosol] + 0.5 O2 [cytosol] + Ubiquinol-8 [cytosol] -> H2O [cytosol] + 2 H+ [periplasm] + Ubiquinone-8 [cytosol] | several | - | k141_797_18 or (k141_797_17 and k141_797_18) | -
FDH4pp: Formate dehydrogenase (quinone-8) (periplasm) | Formate [periplasm] + 2 H+ [cytosol] + Ubiquinone-8 [cytosol] -> CO2 [periplasm] + H+ [periplasm] + Ubiquinol-8 [cytosol] | several | - | k141_136_3 or (k141_136_3 and k141_253_7) | -
FDH4pp_1: Formate dehydrogenase (quinone-8) (periplasm) | Formate [periplasm] + 2 H+ [cytosol] + Ubiquinone-8 [cytosol] -> CO2 [cytosol] + H+ [periplasm] + Ubiquinol-8 [cytosol] | several | 1.2.2.1 | k141_136_3 and k141_253_7 | -
G3PD5: Glycerol-3-phosphate dehydrogenase (ubiquinone-8) | Glycerol 3-phosphate + Ubiquinone-8 -> Dihydroxyacetone phosphate + Ubiquinol-8 | cytosol | - | k141_585_14 | -
HYD1pp: Hydrogenase (ubiquinone-8: 2 protons) (periplasm) | Hydrogen [cytosol] + 2 H+ [cytosol] + Ubiquinone-8 [cytosol] -> 2 H+ [periplasm] + Ubiquinol-8 [cytosol] | several | - | k141_27_10 or k141_400_101 or k141_818_32 or (k141_253_8 and k141_400_101) or (k141_400_101 and k141_400_102) or (k141_400_101 and k141_818_32) or (k141_400_101 and k141_864_145) or (k141_400_100 and k141_400_101 and k141_400_102) | -
LDH_D2: D-lactate dehydrogenase | D-Lactate + Ubiquinone-8 -> Pyruvate + Ubiquinol-8 | cytosol | - | k141_727_3 | -
NADPHQR2: NADPH Quinone Reductase (Ubiquinone-8) | H+ + NADPH + Ubiquinone-8 -> NADP+ + Ubiquinol-8 | cytosol | - | k141_727_16 or k141_864_118 | -
NO3R1: Nitrate reductase (Ubiquinol-8) | 2 H+ [cytosol] + Nitrate [cytosol] + Ubiquinol-8 [cytosol] -> H2O [cytosol] + 2 H+ [extracellular space] + Nitrite [cytosol] + Ubiquinone-8 [cytosol] | several | - | k141_988_13 or (k141_988_13 and k141_988_15) | -
NO3R1pp: Nitrate reductase (Ubiquinol-8) (periplasm) | 2 H+ [cytosol] + Nitrate [cytosol] + Ubiquinol-8 [cytosol] -> H2O [cytosol] + 2 H+ [periplasm] + Nitrite [cytosol] + Ubiquinone-8 [cytosol] | several | - | (k141_988_13 and k141_988_15 and k141_988_16) or (k141_988_11 and k141_988_13 and k141_988_15 and k141_988_16) | -
PPK: Polyphosphate kinase | ATP + Phosphate -> ADP + Diphosphate | cytosol | - | k141_194_12 or k141_642_15 | -
PPK2: Polyphosphate kinase | ATP + Diphosphate -> ADP + Inorganic triphosphate | cytosol | - | k141_194_12 or k141_642_15 | -
QMO2: Quinol monooxygenase (Ubiquinol-8) | 2 O2 + Ubiquinol-8 -> 2 H+ + 2 Superoxide anion + Ubiquinone-8 | cytosol | - | - | -
SUCD4: Succinate dehyrdogenase | FADH2 + Ubiquinone-8 -> FAD + Ubiquinol-8 | cytosol | - | k141_536_26 or (k141_992_17 and k141_992_18) | -
SUCDi: Succinate dehydrogenase (irreversible) | Ubiquinone-8 + Succinate -> Fumarate + Ubiquinol-8 | cytosol | - | k141_536_26 or k141_864_76 | -
TETDHpp3: Tetrathionate Dehydrogenase ubiquinone 8  periplasm | Ubiquinol-8 [cytosol] + Tetrathionate [periplasm] -> 2 H+ [periplasm] + Ubiquinone-8 [cytosol] + 2 Thiosulfate [periplasm] | several | - | k141_238_57 and k141_238_58 | -
TSULDHpp1: Thiosulfate Dehydrogenase menaquinone 8  periplasm | 2 H+ [periplasm] + Menaquinol 8 [cytosol] + Thiosulfate [periplasm] -> Hydrogen sulfide [periplasm] + 2 H+ [cytosol] + Menaquinone 8 [cytosol] + Sulfite [periplasm] | several | - | k141_946_16 and k141_962_7 | -
FDH5pp: Formate Dehydrogenase (menaquinone-8) (periplasm) | Formate [periplasm] + 2 H+ [cytosol] + Menaquinone 8 [cytosol] -> CO2 [periplasm] + H+ [periplasm] + Menaquinol 8 [cytosol] | several | - | k141_136_3 or (k141_136_3 and k141_253_7) | -
CYTBD2pp: Cytochrome oxidase bd (menaquinol-8: 2 protons) (periplasm) | 2 H+ [cytosol] + Menaquinol 8 [cytosol] + 0.5 O2 [cytosol] -> H2O [cytosol] + 2 H+ [periplasm] + Menaquinone 8 [cytosol] | several | - | (k141_797_17 and k141_797_18) or (k141_400_103 and k141_797_17 and k141_797_18) | -
FDH5pp_1: Formate Dehydrogenase (menaquinone-8) (periplasm) | Formate [periplasm] + 2 H+ [cytosol] + Menaquinone 8 [cytosol] -> CO2 [cytosol] + H+ [periplasm] + Menaquinol 8 [cytosol] | several | 1.2.2.1 | k141_136_3 and k141_253_7 | -
DMSOR1pp: Dimethyl sulfoxide reductase (Menaquinol 8) (periplasm) | Dimethyl sulfoxide [periplasm] + Menaquinol 8 [cytosol] -> Dimethyl sulfide [periplasm] + H2O [periplasm] + Menaquinone 8 [cytosol] | several | - | k141_423_14 or k141_483_5 or (k141_423_14 and k141_423_15) | -
G3PD6: Glycerol-3-phosphate dehydrogenase (menaquinone-8) | Glycerol 3-phosphate + Menaquinone 8 -> Dihydroxyacetone phosphate + Menaquinol 8 | cytosol | - | k141_585_14 | -
NO3R2: Nitrate reductase (Menaquinol-8) | 2 H+ [cytosol] + Menaquinol 8 [cytosol] + Nitrate [cytosol] -> H2O [cytosol] + 2 H+ [extracellular space] + Menaquinone 8 [cytosol] + Nitrite [cytosol] | several | - | k141_988_13 and k141_988_15 | -
HYD2pp: Hydrogenase (menaquinone8: 2 protons) (periplasm) | Hydrogen [cytosol] + 2 H+ [cytosol] + Menaquinone 8 [cytosol] -> 2 H+ [periplasm] + Menaquinol 8 [cytosol] | several | - | k141_400_101 or (k141_253_8 and k141_400_101) or (k141_400_101 and k141_400_102) or (k141_400_100 and k141_400_101 and k141_400_102) | -
NO3R2pp: Nitrate reductase (Menaquinol-8) (periplasm) | 2 H+ [cytosol] + Menaquinol 8 [cytosol] + Nitrate [cytosol] -> H2O [cytosol] + 2 H+ [periplasm] + Menaquinone 8 [cytosol] + Nitrite [cytosol] | several | - | (k141_988_11 and k141_988_13 and k141_988_15) or (k141_988_13 and k141_988_15 and k141_988_16) or (k141_988_11 and k141_988_13 and k141_988_15 and k141_988_16) | -
NADPHQR3: NADPH Quinone Reductase (Menaquinone-8) | H+ + Menaquinone 8 + NADPH -> Menaquinol 8 + NADP+ | cytosol | - | k141_727_16 or k141_817_13 or k141_864_118 | -
TETDHpp1: Tetrathionate Dehydrogenase menaquinone 8  periplasm | Menaquinol 8 [cytosol] + Tetrathionate [periplasm] -> 2 H+ [periplasm] + Menaquinone 8 [cytosol] + 2 Thiosulfate [periplasm] | several | - | k141_238_57 and k141_238_58 | -
TSULDHpp2: Thiosulfate Dehydrogenase Demethylmenaquinol 8  periplasm | 2-Demethylmenaquinol 8 [cytosol] + 2 H+ [periplasm] + Thiosulfate [periplasm] -> 2-Demethylmenaquinone 8 [cytosol] + Hydrogen sulfide [periplasm] + 2 H+ [cytosol] + Sulfite [periplasm] | several | - | k141_946_16 and k141_962_7 | -
HYD3pp: Hydrogenase (Demethylmenaquinone-8: 2 protons) (periplasm) | 2-Demethylmenaquinone 8 [cytosol] + Hydrogen [cytosol] + 2 H+ [cytosol] -> 2-Demethylmenaquinol 8 [cytosol] + 2 H+ [periplasm] | several | 1.18.99.1 | k141_400_101 or (k141_253_8 and k141_400_101) or (k141_400_101 and k141_400_102) or (k141_400_100 and k141_400_101 and k141_400_102) | -
DMSOR2pp: Dimethyl sulfoxide reductase (Demethylmenaquinol 8) (periplasm) | 2-Demethylmenaquinol 8 [cytosol] + Dimethyl sulfoxide [periplasm] -> 2-Demethylmenaquinone 8 [cytosol] + Dimethyl sulfide [periplasm] + H2O [periplasm] | several | - | k141_423_14 or k141_483_5 or (k141_423_14 and k141_423_15) | -
NADPHQR4: NADPH Quinone Reductase (2-Demethylmenaquinone-8) | 2-Demethylmenaquinone 8 + H+ + NADPH -> 2-Demethylmenaquinol 8 + NADP+ | cytosol | - | k141_727_16 or k141_864_118 | -
TETDHpp2: Tetrathionate Dehydrogenase Demethylmenaquinol 8 periplasm | 2-Demethylmenaquinol 8 [cytosol] + Tetrathionate [periplasm] -> 2-Demethylmenaquinone 8 [cytosol] + 2 H+ [periplasm] + 2 Thiosulfate [periplasm] | several | - | k141_238_57 and k141_238_58 | -
TSULDHpp3: Thiosulfate Dehydrogenase ubiquinone 8  periplasm | 2 H+ [periplasm] + Ubiquinol-8 [cytosol] + Thiosulfate [periplasm] -> Hydrogen sulfide [periplasm] + 2 H+ [cytosol] + Ubiquinone-8 [cytosol] + Sulfite [periplasm] | several | - | k141_946_16 and k141_962_7 | -
TMAOR2pp: Trimethylamine N-oxide reductase (demethylmenaquinol 8) (periplasm) | 2-Demethylmenaquinol 8 [cytosol] + H+ [periplasm] + Trimethylamine N-oxide [periplasm] -> 2-Demethylmenaquinone 8 [cytosol] + H2O [periplasm] + Trimethylamine [periplasm] | several | - | k141_483_5 or k141_962_15 | -
TMAOR1pp: Trimethylamine N-oxide reductase (menaquinol 8) (periplasm) | H+ [periplasm] + Menaquinol 8 [cytosol] + Trimethylamine N-oxide [periplasm] -> H2O [periplasm] + Menaquinone 8 [cytosol] + Trimethylamine [periplasm] | several | - | k141_483_5 or k141_962_15 | -
TTONR1pp: Trithionate Reductase | Menaquinol 8 [cytosol] + Trithionate [periplasm] -> 4 H+ [cytosol] + Menaquinone 8 [cytosol] + Sulfite [periplasm] + Thiosulfate [periplasm] | several | - | k141_238_57 and k141_238_58 | -
TRDR: Thioredoxin reductase (NADPH) | H+ + NADPH + Oxidized thioredoxin -> NADP+ + Reduced thioredoxin | cytosol | 1.6.4.5, 1.8.1.9 | k141_292_4 or k141_37_26 or k141_400_44 or k141_85_10 or (k141_400_44 and k141_85_10) or (k141_400_44 and k141_403_67 and k141_611_18 and k141_85_10) | -
TTONR2pp: Trithionate Reductase | Ubiquinol-8 [cytosol] + Trithionate [extracellular space] -> 4 H+ [cytosol] + Ubiquinone-8 [cytosol] + Sulfite [extracellular space] + Thiosulfate [extracellular space] | several | - | k141_238_57 and k141_238_58 | -